One subsystem of Methylobacillus flagellatus KT (ModelSEED/ProjectNotebooks), a genome-scale metabolic model of Methylobacillus flagellatus KT: 3 reactions and 3 genes.
The model file names no subsystems; reactions are grouped by the subsystem or pathway that their identifiers have in BiGG, VMH, KEGG or MetaCyc, so a group may be only a fragment of its pathway.

- L-Glutamate ⇌ D-Glutamate in the cytosol. L-Glutamate racemase (EC 5.1.1.3), encoded by peg_627.
- D-Glutamate + UDP-N-acetylmuramoyl-L-alanine + ATP → ADP + UDP-N-acetylmuramoyl-L-alanyl-D-glutamate + Phosphate + H+ in the cytosol. UDP-N-acetylmuramoyl-L-alanine:D-glutamate ligase(ADP-forming) (EC 6.3.2.9), encoded by peg_2291.
- UDP-MurNAc + ATP + L-Alanine → UDP-N-acetylmuramoyl-L-alanine + ADP + Phosphate + H+ in the cytosol. UDP-N-acetylmuramate:L-alanine ligase (ADP-forming) (EC 6.3.2.8), encoded by peg_2288.

Genes: peg_627, peg_2288, peg_2291

Subsystem: D-Glutamine and D-glutamate metabolism